Valine, leucine, and isoleucine metabolism in Bifidobacterium animalis lactis DSM 10140
Subsystem of AGORA2 Bifidobacterium animalis lactis DSM 10140, a genome-scale metabolic model of Bifidobacterium animalis lactis DSM 10140, version 2.01. It holds 23 reactions and 13 genes.

1. dihydroxy-acid dehydratase (2,3-dihydroxy-3-methylbutanoate), EC 4.2.1.9
   (R)-2,3-Dihydroxy-3-methylbutanoate -> 3-methyl-2-oxobutanoate + H2O  (cytosol)
   Genes: 555970.3.637.peg
   MetaNetX MNXR68691

2. 3-methyl-2-oxobutanoate synthase, EC 2.3.3.13, 4.1.3.12
   3-Carboxy-3-hydroxy-4-methylpentanoate + CoA + H+ <-> 3-methyl-2-oxobutanoate + Acetyl-CoA + H2O  (cytosol)
   Genes: 555970.3.220.peg
   MetaNetX MNXR3135

3. Valine Transaminase, EC 2.6.1.42, 2.6.1.6
   2-Oxoglutarate + L-valine <-> 3-methyl-2-oxobutanoate + L-glutamate  (cytosol)
   Genes: 555970.3.895_18.peg
   KEGG R01214; MetaNetX MNXR96230

4. Valine-pyruvate aminotransferase, reversible, EC 2.6.1.66
   Pyruvate + L-valine <-> 3-methyl-2-oxobutanoate + L-alanine  (cytosol)
   Genes: 555970.3.1320.peg
   MetaNetX MNXR5342

5. Isoleucine Transaminase, EC 2.6.1.42
   2-Oxoglutarate + L-isoleucine <-> 3-methyl-2-oxopentanoate + L-glutamate  (cytosol)
   Genes: 555970.3.895_18.peg
   Rhea 24804; KEGG R02199; MetaNetX MNXR96228

6. 2-oxoisovalerate dehydrogenase (acylating; 3-methyl-2-oxopentanoate), EC 1.2.1.25
   3-methyl-2-oxopentanoate + CoA + NAD+ -> 2-methylbutanoyl-CoA(4-) + CO2 + NADH  (cytosol)
   MetaNetX MNXR79602

7. Leucine Transaminase, EC 2.6.1.42, 2.6.1.6, 2.6.1.67
   2-Oxoglutarate + L-leucine <-> 4-methyl-2-oxopentanoate + L-glutamate  (cytosol)
   Genes: 555970.3.895_18.peg
   Rhea 18324; KEGG R01090; MetaNetX MNXR96229

8. 2-oxoisovalerate dehydrogenase (acylating; 4-methyl-2-oxopentaoate), EC 1.2.1.25
   4-methyl-2-oxopentanoate + CoA + NAD+ <-> CO2 + Isovaleryl-CoA + NADH  (cytosol)
   MetaNetX MNXR3955

9. (2R,3S)-3-methylmalate:NAD+ oxidoreductase
   D-erythro-3-Methylmalate + NAD+ -> 2-Oxobutanoate + CO2 + NADH  (cytosol)
   Genes: 555970.3.1363.peg

10. (S)-2-Aceto-2-hydroxybutanoate pyruvate-lyase (carboxylating), EC 2.2.1.6
   2-Oxobutanoate + Hydroxy ethyl Thiamin diphosphate <-> (S)-2-Aceto-2-hydroxybutanoate + Thiamine diphosphate  (cytosol)
   Genes: 555970.3.280_7.peg or 555970.3.281_6.peg
   MetaNetX MNXR79679

11. (S)-2-Aceto-2-hydroxybutanoate isomerase, EC 1.1.1.86, 5.4.99.3
   (S)-2-Aceto-2-hydroxybutanoate <-> (R)-3-Hydroxy-3-methyl-2-oxopentanoate  (cytosol)
   Genes: 555970.12.peg.152
   MetaNetX MNXR76597

12. (R)-2,3-Dihydroxy-3-methylpentanoate:NADP+ oxidoreductase, EC 1.1.1.86
   (R)-2,3-Dihydroxy-3-methylpentanoate + NADP+ <-> (R)-3-Hydroxy-3-methyl-2-oxopentanoate + H+ + NADPH  (cytosol)
   Genes: 555970.12.peg.152
   MetaNetX MNXR83171

13. ketol-acid reductoisomerase (2-Acetolactate), EC 1.1.1.86
   (S)-2-Aceto-2-hydroxybutanoate + H+ + NADPH <-> (R)-2,3-Dihydroxy-3-methylpentanoate + NADP+  (cytosol)
   Genes: 555970.3.147.peg

14. Dihydroxy-acid dehydratase (2,3-dihydroxy-3-methylpentanoate), EC 4.2.1.9
   (R)-2,3-Dihydroxy-3-methylpentanoate -> 3-methyl-2-oxopentanoate + H2O  (cytosol)
   Genes: 555970.3.637.peg
   MetaNetX MNXR79704

15. pyruvatethiamin diphosphate acetaldehydetransferase, EC 2.2.1.6
   H+ + Pyruvate + Thiamine diphosphate -> CO2 + Hydroxy ethyl Thiamin diphosphate  (cytosol)
   Genes: 555970.12.peg.290 and 555970.12.peg.291
   MetaNetX MNXR73600

16. 2-Acetolactate pyruvate-lyase (carboxylating), EC 2.2.1.6
   (S)-2-Acetolactate + Thiamine diphosphate <-> Hydroxy ethyl Thiamin diphosphate + Pyruvate  (cytosol)
   Genes: 555970.3.280_7.peg or 555970.3.281_6.peg
   MetaNetX MNXR70454

17. 3-isopropylmalate dehydrogenase (EC 1.1.1.85)
   3-Carboxy-2-hydroxy-4-methylpentanoate + NAD+ <-> 3-Carboxy-4-methyl-2-oxopentanoate + H+ + NADH  (cytosol)
   Genes: 555970.3.1363.peg
   MetaNetX MNXR3132

18. 2-Oxo-4-methyl-3-carboxypentanoate decarboxylation, EC 1.1.1.85
   3-Carboxy-4-methyl-2-oxopentanoate + H+ -> 4-methyl-2-oxopentanoate + CO2  (cytosol)
   MetaNetX MNXR3962

19. 3-isopropylmalate dehydratase, EC 4.2.1.33
   3-Carboxy-2-hydroxy-4-methylpentanoate <-> 2-Isopropylmaleate + H2O  (cytosol)
   Genes: 555970.3.242_15.peg or 555970.3.243_16.peg
   MetaNetX MNXR3134

20. 2-isopropylmalate hydratase, EC 4.2.1.33
   2-Isopropylmaleate + H2O <-> 3-Carboxy-3-hydroxy-4-methylpentanoate  (cytosol)
   Genes: 555970.3.242_15.peg or 555970.3.243_16.peg
   MetaNetX MNXR3133

21. ketol-acid reductoisomerase (2,3-dihydroxy-3-methylbutanoate), EC 1.1.1.86
   (R)-2,3-Dihydroxy-3-methylbutanoate + NADP+ <-> (S)-2-Acetolactate + H+ + NADPH  (cytosol)
   Genes: 555970.3.147.peg
   MetaNetX MNXR69294

22. (S)-2-Acetolactate isomerase, EC 5.4.99.3, 1.1.1.86
   (S)-2-Acetolactate <-> 2-Oxo-3-hydroxyisovalerate  (cytosol)
   Genes: 555970.3.147.peg
   MetaNetX MNXR74397

23. ketol-acid reductoisomerase (2,3-dihydroxy-3-methylbutanoate), EC 1.1.1.86
   (R)-2,3-Dihydroxy-3-methylbutanoate + NADP+ <-> 2-Oxo-3-hydroxyisovalerate + H+ + NADPH  (cytosol)
   Genes: 555970.3.147.peg
   MetaNetX MNXR74267